adenosine nucleotides degradation I in Phytophthora infestans
Subsystem of 16bestgem Phytophthora infestans, a genome-scale metabolic model of Phytophthora infestans. It holds 8 reactions and 28 genes.

1. AMP aminohydrolase (AMP-DEAMINASE-RXN)
   H+ + AMP + H2O → IMP + ammonium  (cytosol)
   Genes: PITG_09273T0

2. IMP:NAD+ oxidoreductase (IMP-DEHYDROG-RXN)
   IMP + H2O + NAD+ ⇌ XMP + NADH + H+  (cytosol)
   Genes: (PITG_03656T0) or (PITG_07024T0) or (PITG_03656T0 and PITG_07024T0) or (PITG_15661T0) or (PITG_05196T0) or (PITG_05195T0)

3. 5'-nucleotidase (XMPXAN-RXN)
   XMP + H2O → xanthosine + phosphate  (cytosol)
   Genes: (PITG_07911T0 and PITG_07904T0) or (PITG_17378T0) or (PITG_03596T0 and PITG_03627T0) or (PITG_14123T0 and PITG_13491T0 and PITG_06352T0) or (PITG_13347T0) or (PITG_13491T0 and PITG_06352T0) or (PITG_06352T0) or (PITG_13491T0) or (PITG_03596T0) or (PITG_08199T0) or (PITG_05907T0)

4. Xanthosine ribohydrolase (RXN0-363)
   xanthosine + H2O → D-ribofuranose + xanthine  (cytosol)
   Genes: (PITG_05926T0) or (PITG_20673T0 and PITG_20035T0) or (PITG_17711T0 and PITG_16203T0) or (PITG_21983T0)

5. xanthine:NAD+ oxidoreductase (RXN0-901)
   xanthine + NAD+ + H2O ⇌ NADH + H+ + urate  (cytosol)
   Genes: (PITG_02284T0) or (PITG_08059T0) or (PITG_03869T0)

6. Inosine 5'-monophosphate phosphohydrolase (RXN-7607)
   IMP + H2O → inosine + phosphate  (cytosol)
   Genes: (PITG_03596T0 and PITG_03627T0) or (PITG_07911T0 and PITG_07904T0) or (PITG_17378T0) or (PITG_05907T0) or (PITG_13347T0) or (PITG_21336T0 and PITG_00417T0) or (PITG_14123T0 and PITG_13491T0 and PITG_06352T0) or (PITG_13491T0 and PITG_06352T0) or (PITG_06352T0) or (PITG_13491T0) or (PITG_03596T0) or (PITG_08199T0)

7. inosine nucleosidase (INOSINE-NUCLEOSIDASE-RXN)
   inosine + H2O → D-ribofuranose + hypoxanthine  (cytosol)
   Genes: (PITG_17711T0 and PITG_16203T0) or (PITG_20673T0 and PITG_20035T0)

8. Xanthine:NAD+ oxidoreductase (RXN-7682)
   hypoxanthine + NAD+ + H2O → xanthine + NADH + H+  (cytosol)
   Genes: (PITG_02284T0) or (PITG_03869T0) or (PITG_08059T0)

Genes: PITG_09273T0, PITG_03656T0, PITG_07024T0, PITG_15661T0, PITG_05196T0, PITG_05195T0, PITG_17711T0, PITG_16203T0, PITG_20673T0, PITG_20035T0, PITG_03596T0, PITG_03627T0, PITG_07911T0, PITG_07904T0, PITG_17378T0, PITG_05907T0, PITG_13347T0, PITG_21336T0, PITG_00417T0, PITG_14123T0, PITG_13491T0, PITG_06352T0, PITG_08199T0, PITG_02284T0, PITG_03869T0, PITG_08059T0, PITG_05926T0, PITG_21983T0